AGORA2 Eubacterium ramulus ATCC 29099: Glutamate metabolism
Organism: Eubacterium ramulus ATCC 29099
4 reactions and 7 genes.

1. glutamate racemase, EC 5.1.1.3
   D-Glutamate <=> L-glutamate  (cytosol)
   Genes: g.208433.CDS.109

2. Glutamine Synthetase, EC 6.3.1.2
   ATP + L-glutamate + Ammonium => ADP + L-glutamine + H+ + phosphate  (cytosol)
   Genes: g.208433.CDS.2023 or g.208433.CDS.1100

3. L-Glutamate:NADP+ oxidoreductase (transaminating), EC 1.4.1.13
   2 L-glutamate + NADP+ <=> 2-Oxoglutarate + L-glutamine + H+ + NADPH  (cytosol)
   Genes: g.208433.CDS.1476 and (g.208433.CDS.2048 or g.208433.CDS.1330)

4. glutamate dehydrogenase (NADP), EC 1.4.1.4
   L-glutamate + H2O + NADP+ <=> 2-Oxoglutarate + H+ + NADPH + Ammonium  (cytosol)
   Genes: g.208433.CDS.2899